Steroid hormone biosynthesis in Fusobacterium varium ATCC 27725
Subsystem of 469618.10 (emmamglass/Bacterial_Pathogens_GENRE_Database), a genome-scale metabolic model of Fusobacterium varium ATCC 27725. It holds 5 reactions and 6 genes.
The model file names no subsystems; reactions are grouped by the subsystem or pathway that their identifiers have in BiGG, VMH, KEGG or MetaCyc, so a group may be only a fragment of its pathway.
The model names genes by KEGG entries, such as pbas:SMSP2_01427. These are probably homologs, not this organism's own genes.

1. Estrone 3-sulfate sulfohydrolase, EC 3.1.6.1, 3.1.6.2
   Estrone 3-sulfate + H2O -> Estrone + Sulfate + H+  (cytosol)
   Genes: pbas:SMSP2_01427 or bhy:BHWA1_00429 or paej:H70737_17455 or bip:Bint_1411 or vir:X953_15095

2. Cortol:NAD+ oxidoreductase, EC 1.1.1.53
   Cortol + NAD <-> Urocortisol + NADH + H+  (cytosol)
   Genes: lkf:DNL43_04100

3. Cortolone:NAD+ oxidoreductase, EC 1.1.1.53
   Cortolone + NAD <-> Urocortisone + NADH + H+  (cytosol)
   Genes: lkf:DNL43_04100

4. 3Alpha,20Alpha,21-Trihydroxy-5Beta-Pregnane-11-One:Nad+ Oxidoreductase, EC 1.1.1.53
   3alpha,20alpha,21-Trihydroxy-5beta-pregnane-11-one + NAD <-> 5beta-Pregnane-3alpha,21-diol-11,20-dione + NADH + H+  (cytosol)
   Genes: lkf:DNL43_04100

5. Pregnanediol:NAD+ oxidoreductase, EC 1.1.1.53
   Diol + NAD <-> 3alpha-Hydroxy-5beta-pregnane-20-one + NADH + H+  (cytosol)
   Genes: lkf:DNL43_04100

Genes: pbas:SMSP2_01427, bhy:BHWA1_00429, paej:H70737_17455, bip:Bint_1411, vir:X953_15095, lkf:DNL43_04100